SRR9220655.asm1 (Gibbons-Lab/2021_microbiome_course_data), a genome-scale metabolic model of an organism or community that the file does not name: subsystems with one or two reactions
The model file names no subsystems; reactions are grouped by the subsystem or pathway that their identifiers have in BiGG, VMH, KEGG or MetaCyc, so a group may be only a fragment of its pathway.

1 2 Propanediol Catabolism
1. R Propane 1 2 diol dehydratase (12PPDRDH)
   (R)-Propane-1,2-diol → H2O + Propanal  (cytosol)

Central Metabolism
1. 1,3-propanediol dehydrogenase (13PPDH), EC 1.1.1.202
   3-Hydroxypropanal + H+ + NADH ⇌ 1,3-Propanediol + NAD+  (cytosol)
   Genes: k141_42_33
2. Glycerol-3-phosphate dehydrogenase (FAD) (G3PD), EC 1.1.5.3, 1.1.99.5
   FAD + Glycerol 3-phosphate ⇌ Dihydroxyacetone phosphate + FADH2  (cytosol)
   Genes: k141_15_83

Ubiquinone and other terpenoid-quinone biosynthesis
1. 2 succinyl 6 hydroxy 2 4 cyclohexadiene 1 carboxylate synthase (2S6HCCi), EC 2.2.1.9, 2.5.1.64, 4.1.1.71, 4.1.3.-, 4.2.99.20
   2-Oxoglutarate + H+ + Isochorismate ⇌ 2-Succinyl-6-hydroxy-2,4-cyclohexadiene-1-carboxylate + CO2 + Pyruvate  (cytosol)
   Genes: k141_26_183
2. R05611 (OPP)
   All-trans-Heptaprenyl diphosphate + Isopentenyl diphosphate → All-trans-Octaprenyl diphosphate + Diphosphate  (cytosol)
   Genes: k141_34_121

Benzoate degradation
1. 3-oxoadipyl-CoA thiolase (3OXCOAT), EC 2.3.1.16, 2.3.1.174
   CoA + 3-Oxoadipyl-CoA → Acetyl-CoA + Succinyl-CoA  (cytosol)
   Genes: k141_27_48

Urea cycle and metabolism of amino groups
1. 4-Aminobutyraldehyde:NAD+ oxidoreductase (4ABUTD), EC 1.2.1.3
   4-Aminobutanal + H2O + NADP+ ⇌ 4-Aminobutanoate + 2 H+ + NADPH  (cytosol)

Alternate Carbon and Nitrogen source, Hydroxy proline metabolism
1. 4 hydroxyproline epimerase (4HPROE)
   Trans 4 Hydroxy L proline ⇌ Cis 4 Hydroxy D proline  (cytosol)
   Genes: k141_26_167

PHB byosynthesis
1. Acetoacetyl CoA reductase (AACOAR_syn), EC 1.1.1.36
   Acetoacetyl-CoA + H+ + NADPH ⇌ (R)-3-Hydroxybutyryl-CoA + NADP+  (cytosol)
   Genes: k141_26_228

Aminosugars metabolism
1. Phosphoacetylglucosamine mutase (ACGAMPM), EC 5.4.2.3
   N-Acetyl-D-glucosamine 6-phosphate ⇌ N-Acetyl-D-glucosamine 1-phosphate  (cytosol)
   Genes: k141_3_6

Selenoamino acid metabolism
1. O3-Acetyl-L-serine acetate-lyase (adding hydrogen sulfide), cytosol (ACSERL), EC 2.5.1.47
   O-Acetyl-L-serine + Selenide → Acetate + Selenocysteine  (cytosol)
   Genes: k141_26_47
2. Selenocysteine lyase (nadph) (SELCYSLY3)
   NADPH + Selenocysteine → L-Alanine + NADP+ + Selenide  (cytosol)
   Genes: k141_26_161 or k141_3_208

Alternate Carbon, Butanediol Metabolism
1. Acetoin dehydrogenase (ACTD2)
   R Acetoin + CoA + NAD+ → Acetaldehyde + Acetyl-CoA + H+ + NADH  (cytosol)
   Genes: k141_50_48 or (k141_35_23 and k141_50_48)

Pyruvate Met
1. Acylphosphatase (2) (ACYP_2), EC 3.6.1.7
   Acetyl phosphate + H2O → Acetate + H+ + Phosphate  (cytosol)
   Genes: k141_47_156

Vitamins & Cofactor Biosynthesis
1. MNXR85327 (ADOCBIAH), EC 3.5.1.90
   Adenosyl cobinamide + H2O ⇌ Adenosyl-cobyric acid + 1-Aminopropan-2-ol  (cytosol)
   Genes: k141_1_20

Coenzymes and prosthetic groups
1. 4 amino 5 hydroxymethyl 2 methylpyrimidine synthetase (AHMMPS_1)
   5-amino-1-(5-phospho-D-ribosyl)imidazole + H2O → 4-Amino-5-hydroxymethyl-2-methylpyrimidine + Glycolaldehyde + 0.5 O2 + Phosphate  (cytosol)
   Genes: k141_34_126
2. Biotin synthase (BTS_1), EC 2.8.1.6
   Dethiobiotin + 2 Sulfur → Biotin + Hydrogen sulfide  (cytosol)
   Genes: k141_11_72

IMP Biosynthesis
1. Phosphoribosylaminoimidazole carboxylase (AIRCr), EC 4.1.1.21
   5-amino-1-(5-phospho-D-ribosyl)imidazole + CO2 ⇌ 5-amino-1-(5-phospho-D-ribosyl)imidazole-4-carboxylate + H+  (cytosol)
   Genes: k141_50_30 or k141_50_31 or (k141_50_30 and k141_50_31)

Arabinogalactan biosynthesis
1. ALDR
   D Arabinose + H+ + NADPH → Arabl D c + NADP+  (cytosol)
2. AL4D
   Arabl D c + NAD+ → H+ + NADH + D-Xylulose  (cytosol)

Stickland Reaction
1. Branched-chain-amino-acid transaminase (ILETA2)
   (S)-3-Methyl-2-oxopentanoate + L-Glutamate ⇌ 2-Oxoglutarate + L-Isoleucine  (cytosol)
   Genes: k141_26_27
2. D-alanine transaminase (ALATA_D), EC 2.6.1.21
   2-Oxoglutarate + D-Alanine ⇌ D-Glutamate + Pyruvate  (cytosol)
   Genes: k141_3_161

Ubiquinone Biosynthesis
1. S-adenosylmethione:2-demthylmenaquinone methyltransferase (menaquinone 8) (AMMQT8)
   2-Demethylmenaquinone 8 + S-Adenosyl-L-methionine + H+ → S-Adenosyl-L-homocysteine + Menaquinol 8  (cytosol)

Cofactor and Prosthetic Group Biosynthesis, Pantothenate and CoA Biosynthesis
1. ATP:pantetheine-4'-phosphate adenylyltransferase (APPAT), EC 2.7.7.3
   ATP + H+ + Pantetheine 4'-phosphate → Dephospho-CoA + Diphosphate  (cytosol)
   Genes: k141_31_18

Sulfur metabolism
1. Adenosine 5'-phosphosulfate reductase; (APSR), EC 1.8.4.10
   Adenosine 5'-phosphosulfate + Reduced thioredoxin → AMP + 2 H+ + Sulfite + Oxidized thioredoxin  (cytosol)
   Genes: k141_9_77

Pentose and glucuronate interconversions
1. Arabinose reductase (ARABR), EC 1.1.1.2, 1.1.1.21
   L-Arabinose + H+ + NADPH → L Arabinitol + NADP+  (cytosol)
   Genes: k141_27_53 or k141_45_122

ARG transport
1. Arginine/ornithine antiporter (ARGORNt7)
   L-Arginine [extracellular space] + Ornithine [cytosol] ⇌ L-Arginine [cytosol] + Ornithine [extracellular space]
   Genes: k141_32_33

Alternate Carbon and Nitrogen source, Ectoine Metabolism
1. L aspartate semialdehyde dehydrogenase  NADP (ASPSALy)
   L-Aspartate 4-semialdehyde + H2O + NADP+ → L-Aspartate + 2 H+ + NADPH  (cytosol)
   Genes: k141_15_96

ROS Detoxification
1. Catalase (CAT), EC 1.11.1.21, 1.11.1.6
   2 Hydrogen peroxide → 2 H2O + O2  (cytosol)
   Genes: k141_11_55
2. Superoxide dismutase (SPODM), EC 1.15.1.1
   2 H+ + 2 Superoxide anion → Hydrogen peroxide + O2  (cytosol)
   Genes: k141_28_120

Other Amino Acid Metabolism
1. Choline dehydrogenase (CHOLD), EC 1.1.1.1
   Choline + NAD+ → Betaine aldehyde + H+ + NADH  (cytosol)
   Genes: k141_42_33

Pyrimidine Biosynthesis
1. Dihydoorotic acid dehydrogenase (DHORD_NAD), EC 1.3.1.14
   NADH + Orotate + H+ → (S)-Dihydroorotate + NAD+  (cytosol)
   Genes: k141_26_90

Phenylacetyl-CoA pathway
1. 1,2-Dihydroxy-1,2-dihydrophenylacetyl-CoA Hydratase/Isomerase/Ketothiolase complex (DHPACCOAHIT)
   1,2-Dihydroxy-1,2-dihydrophenylacetyl-CoA + CoA + 2 H2O → (3S)-3-Hydroxyadipyl-CoA + Acetyl-CoA + Hydrogen + H+  (cytosol)

Methionine Salvage
1. Enolase-phosphatase E1 (ENOPH), EC 3.1.3.77
   2,3-diketo-5-methylthio-1-phosphopentane + H2O → 1,2-Dihydroxy-5-(methylthio)pent-1-en-3-one + Phosphate  (cytosol)

Fatty Acid Degradation
1. Fatty acid  CoA ligase  tetradecanoate (FACOAL140)
   ATP + CoA + Tetradecanoate (n-C14:0) → AMP + Diphosphate + Tetradecanoyl-CoA (n-C14:0CoA)  (cytosol)
   Genes: k141_26_186 or k141_26_187 or k141_28_9

Methane metabolism
1. Formate dehydrogenase (FDH), EC 1.2.1.2
   Formate + NAD+ → CO2 + NADH  (cytosol)
   Genes: k141_27_13 or k141_34_27

Phosphate and sulfur
1. FMN dependent monooxygenase  taurine (FDMO4_1)
   Flavin mononucleotide reduced C17H21N4O9P + O2 + Taurine → Aminoacetaldehyde C2H5NO + FMN C17H19N4O9P + H2O + H+ + Sulfite  (cytosol)

Cholesterol metabolism
1. Farnesyltranstransferase (FRTT), EC 2.5.1.29
   Farnesyl diphosphate + Isopentenyl diphosphate → Geranylgeranyl diphosphate + Diphosphate  (cytosol)
   Genes: k141_28_40 or k141_34_121 or k141_45_117
2. Hydroxymethylglutaryl CoA synthase (HMGCOAS), EC 2.3.3.10
   Acetoacetyl-CoA + Acetyl-CoA + H2O → CoA + H+ + Hydroxymethylglutaryl CoA  (cytosol)
   Genes: k141_27_47

Terpenoid backbone biosynthesis
1. Geranylgeranyltranstransferase (GGTT), EC 2.5.1.81
   Geranylgeranyl diphosphate + Isopentenyl diphosphate → All trans Pentaprenyl diphosphate + Diphosphate  (cytosol)
   Genes: k141_28_40 or k141_34_121
2. Trans pentaprenyltranstransferase (PPTT), EC 2.5.1.-
   Isopentenyl diphosphate + All trans Pentaprenyl diphosphate → All trans Hexaprenyl diphosphate + Diphosphate  (cytosol)
   Genes: k141_34_121

Glucan Metabolism
1. Glucan hydrolysis by beta-1,4- and beta-1,3 glucosidase (GLS)
   Beta-1,3/1,4-glucan (Barley, n=4, Glc beta1->3,4 Glc) + 3 H2O → 4 D-Glucose  (cytosol)
   Genes: k141_45_152
2. Glucan hydrolysis by beta-1,4- and beta-1,3 glucosidase (GLS2)
   Beta-1,3/1,4-glucan (Barley, n=6, Glc beta1->3,4 Glc) + 5 H2O → 6 D-Glucose  (cytosol)
   Genes: k141_45_152

Putative Transporters
1. 4-aminobutyrate/glutamate antiport (GLUABUTt7)
   4-Aminobutanoate [cytosol] + L-Glutamate [extracellular space] ⇌ 4-Aminobutanoate [extracellular space] + L-Glutamate [cytosol]
   Genes: k141_32_22

Glutathione metabolism
1. Glutathione peroxidase (GTHPe), EC 1.11.1.9
   2 Reduced glutathione + Hydrogen peroxide → Oxidized glutathione + 2 H2O  (extracellular space)
   Genes: k141_35_1
2. Glutathione peridoxase (GTHPi), EC 1.11.1.9
   2 Reduced glutathione + Hydrogen peroxide → Oxidized glutathione + 2 H2O  (cytosol)
   Genes: k141_35_1

Teichoic acid biosynthesis
1. Trans-hexaprenyltranstransferase (HEXTT), EC 2.5.1.-
   All trans Hexaprenyl diphosphate + Isopentenyl diphosphate → All-trans-Heptaprenyl diphosphate + Diphosphate  (cytosol)
   Genes: k141_34_121

Sulfite metabolism
1. 3-Mercaptopyruvate:Cyanide Sulfurtransferase (HMR_6515)
   Mercaptopyruvate + Sulfite → Pyruvate + Thiosulfate  (cytosol)

Lipids
1. B-ketoacyl synthetase (n-C14:0) (KAS2), EC 2.3.1.41
   Acetyl-CoA + 17 H+ + 6 Malonyl CoA + 12 NADPH → 6 CO2 + 7 CoA + 5 H2O + 12 NADP+ + Tetradecanoate (n-C14:0)  (cytosol)
   Genes: (k141_20_31 and k141_20_33 and k141_20_34 and k141_20_35 and k141_26_28) or (k141_20_31 and k141_20_33 and k141_20_34 and k141_20_35 and k141_20_37 and k141_26_38)

Fatty acid elongation
1. B-ketoacyl synthetase (palmitate, n-C16:0) (KAS8), EC 2.3.1.41, 2.3.1.85
   Acetyl-CoA + 20 H+ + 7 Malonyl CoA + 14 NADPH → 7 CO2 + 8 CoA + 6 H2O + Hexadecanoate (n-C16:0) + 14 NADP+  (cytosol)
   Genes: (k141_20_31 and k141_20_35) or (k141_20_33 and k141_20_34 and k141_20_35 and k141_26_28) or (k141_20_31 and k141_20_33 and k141_20_34 and k141_20_35 and k141_20_37 and k141_26_38)

L-alpha-aminoadipic acid (L-AAA) biosynthesis
1. R00457 (LAT)
   2-Oxoglutarate + L-Lysine ⇌ L 2 Aminoadipate 6 semialdehyde + L-Glutamate  (cytosol)

Laminarine Metabolism
1. Laminaribiase (LMN2)
   H2O + Laminaribiose → 2 D-Glucose  (cytosol)
   Genes: k141_45_152

Membrane Metabolism
1. MCBTS3
   ATP + (R)-3-Hydroxybutanoate + 2 L-Lysine + 2 NADP+ + 3.5 O2 + Octanoyl-CoA (n-C8:0CoA) + Salicylate + L-Serine → ADP + Carboxymycobactin T (R=8 carbon, final carbon is carboxyl group) + CO2 + CoA + 5 H2O + 2 H+ + 2 NADPH + Phosphate  (cytosol)
   Genes: k141_28_9

Cofactor and Prosthetic Group Biosynthesis, Terpenoid backbone biosynthesis
1. 2-C-methyl-D-erythritol 4-phosphate cytidylyltransferase (MEPCT_1)
   2-C-methyl-D-erythritol 4-phosphate + CTP + H+ → 4-(cytidine 5'-diphospho)-2-C-methyl-D-erythritol + Diphosphate  (cytosol)
   Genes: k141_28_101

Inositol phosphate metabolism
1. Myo Inositol 1 phosphate synthase (MI1PS), EC 5.5.1.4
   D-Glucose 6-phosphate → 1D-myo-Inositol 1-phosphate  (cytosol)
   Genes: k141_47_23

Nicotinate and nicotinamide metabolism
1. NAPRTase (rev) (NAPRT), EC 2.4.2.11
   H+ + Nicotinate + 5-Phospho-alpha-D-ribose 1-diphosphate ⇌ Nicotinate D-ribonucleotide + Diphosphate  (cytosol)
   Genes: k141_3_146

Channel-type facilitator
1. Nitrite transport, extracellular (NARK)
   Nitrite [cytosol] ⇌ Nitrite [extracellular space]
   Genes: k141_3_248
2. Cation Diffusion Facilitator (Cdf) Tcdb:2.A.4.2.3 (r2465_1)
   Zinc [extracellular space] → Zinc [cytosol]
   Genes: k141_15_95 or k141_26_70 or k141_28_45 or k141_44_22

Other
1. Ammomnium proton dissociation (NH3c)
   H+ + Ammonia ⇌ Ammonium  (cytosol)
   Genes: none (spontaneous)

Biomass and maintenance functions
1. Nucleoside-triphosphatase (ATP) (NTP1), EC 3.6.1.15, 3.6.1.3, 3.6.1.5, 3.6.1.8, 3.6.3.1, 3.6.3.10, 3.6.3.11, 3.6.3.12, 3.6.3.14, 3.6.3.15, 3.6.3.16, 3.6.3.17, 3.6.3.18, 3.6.3.19, 3.6.3.2, 3.6.3.20, 3.6.3.21, 3.6.3.22, 3.6.3.23, 3.6.3.24, 3.6.3.25, 3.6.3.26, 3.6.3.27, 3.6.3.28, 3.6.3.29, 3.6.3.3, 3.6.3.30, 3.6.3.31, 3.6.3.32, 3.6.3.33, 3.6.3.34, 3.6.3.35, 3.6.3.36, 3.6.3.37, 3.6.3.38, 3.6.3.39, 3.6.3.4, 3.6.3.40, 3.6.3.41, 3.6.3.42, 3.6.3.43, 3.6.3.44, 3.6.3.46, 3.6.3.47, 3.6.3.48, 3.6.3.49, 3.6.3.5, 3.6.3.50, 3.6.3.51, 3.6.3.52, 3.6.3.53, 3.6.3.54, 3.6.3.6, 3.6.3.7, 3.6.3.8, 3.6.3.9, 3.6.4.1, 3.6.4.10, 3.6.4.11, 3.6.4.12, 3.6.4.13, 3.6.4.2, 3.6.4.3, 3.6.4.4, 3.6.4.5, 3.6.4.6, 3.6.4.7, 3.6.4.8, 3.6.4.9
   ATP + H2O → ADP + H+ + Phosphate  (cytosol)
   Genes: k141_34_23 or k141_45_167
2. ATP maintenance requirement (ATPM), EC 3.6.1.15, 3.6.1.3, 3.6.1.5
   ATP + H2O → ADP + H+ + Phosphate  (cytosol)

ORN transport
1. Ornithine transport via ABC system (ORNabc), EC 3.6.3.21
   ATP [cytosol] + H2O [cytosol] + Ornithine [extracellular space] → ADP [cytosol] + H+ [cytosol] + Ornithine [cytosol] + Phosphate [cytosol]
   Genes: k141_1_30

TCA cycle
1. Pyruvate carboxylase (PC), EC 6.4.1.1
   ATP + Bicarbonate + Pyruvate → ADP + H+ + Oxaloacetate + Phosphate  (cytosol)
   Genes: k141_20_38 or k141_31_13
2. Pyruvate dehydrogenase (dihydrolipoamide dehydrogenase) reversible (PDHcr), EC 1.8.1.4
   Dihydrolipoamide + NAD+ → H+ + Lipoamide + NADH  (cytosol)
   Genes: k141_26_49 or k141_50_50 or k141_7_2

Gluconeogenesis
1. Pyruvate dehydrogenase (lipoamide) (PDHa), EC 1.2.4.1
   H+ + Lipoamide + Pyruvate → S-Acetyldihydrolipoamide + CO2  (cytosol)
   Genes: k141_50_49 or (k141_50_49 and k141_50_50)
2. Pyruvate dehydrogenase (dihydrolipoamide) reversible (PDHbr), EC 2.3.1.12, 2.3.1.168
   S-Acetyldihydrolipoamide + CoA ⇌ Acetyl-CoA + Dihydrolipoamide  (cytosol)
   Genes: k141_50_49

Transport, solvent extrusion
1. Phenylethanol extrusiont via ABC system (PEALtabc)
   ATP [cytosol] + H2O [cytosol] + Phenylethyl alcohol [cytosol] → ADP [cytosol] + H+ [cytosol] + Phenylethyl alcohol [extracellular space] + Phosphate [cytosol]
   Genes: k141_34_88

Aromatic Compounds Degradation, Phenylacetyl CoA Catabolom
1. Phenethylamine pqq  oxidoreductase  deaminating (PEAMNO2pp)
   H2O + Phenethylamine + Pyrroloquinoline-quinone → Ammonium + Phenylacetaldehyde + Reduced pyrroloquinoline-quinone  (periplasm)
2. Phenylpyruvate decarboxylase (PPYRDC), EC 4.1.1.-, 4.1.1.43
   H+ + Phenylpyruvate → CO2 + Phenylacetaldehyde  (cytosol)
   Genes: k141_17_20

Phenylalanine metabolism
1. Phenylacetyl-CoA oxygenase/reductase (PHACOAOR)
   Hydrogen + O2 + Phenylacetyl-CoA → 1,2-Dihydroxy-1,2-dihydrophenylacetyl-CoA  (cytosol)

Pantothenate and CoA biosynthesis
1. PNCDC_1
   H+ + N-Pantothenoylcysteine ⇌ CO2 + Pantetheine  (cytosol)

CoA Biosynthesis
1. 4'-Phosphopantothenate:L-cysteine ligase (PPNCL3), EC 6.3.2.5
   D-4'-Phosphopantothenate + ATP + L-Cysteine → N-((R)-4-Phosphopantothenoyl)-L-cysteine + AMP + H+ + Diphosphate  (cytosol)
   Genes: k141_32_64

Translation
1. Pseudouridylate synthase (PSUDS)
   Alpha-D-Ribose 5-phosphate + Uracil → H2O + Pseudouridine 5 phosphate  (cytosol)
   Genes: k141_15_134 or k141_26_82

Raffinose Metabolism
1. Raffinose hydrolyzing enzyme (RAFH), EC 3.2.1.26
   H2O + Raffinose → D-Fructose + Melibiose  (cytosol)
   Genes: k141_27_86

Alternate Carbon source
1. Raffinose hydrolase (RAFHpp), EC 3.2.1.26
   H2O + Raffinose → D-Fructose + Melibiose  (periplasm)
   Genes: k141_27_86

Oxidoreduction of electron transfer metabolites
1. Succinyl-coA reductase (NADPH) (SSCOARy), EC 1.2.1.76
   H+ + NADPH + Succinyl-CoA ⇌ CoA + NADP+ + Succinic semialdehyde  (cytosol)
   Genes: k141_15_96 or k141_42_33

MAL transport
1. SUCMALt
   L-Malate [cytosol] + Succinate [extracellular space] ⇌ L-Malate [extracellular space] + Succinate [cytosol]

Tryptophan metabolism
1. Tryptophan transaminase (TRPTA), EC 2.6.1.27
   2-Oxoglutarate + L-Tryptophan ⇌ L-Glutamate + Indolepyruvate  (cytosol)
   Genes: k141_35_20 or k141_47_144 or k141_7_4

Aminosugar metabolism
1. UDP-N-acetyl-D-glucosamine 2-epimerase (Hydrolysis) (UAG2EMA), EC 3.2.1.183, 5.1.3.14, 5.1.3.7
   H2O + UDP-N-acetyl-D-glucosamine ⇌ N-Acetyl-D-mannosamine + H+ + UDP  (cytosol)
   Genes: k141_20_19 or k141_28_108 or k141_9_140
2. UDP-N-acetylglucosamine 4-epimerase (UAG4Ei), EC 5.1.3.2, 5.1.3.7
   UDP-N-acetyl-D-glucosamine ⇌ UDP-N-acetyl-D-galactosamine  (cytosol)
   Genes: k141_28_108 or k141_45_91

Amino sugar and nucleotide sugar metabolism
1. UAGHD
   H+ + NADH + UDP-N-acetyl-3-O-(1-carboxyvinyl)-D-glucosamine → NAD+ + UDP-N-acetylmuramate  (cytosol)
   Genes: k141_32_55